Cardiolipin Biosynthesis CL(10:0/15:0/15:0/28:0) (SMP0003968, PW004766)

Organism: Saccharomyces cerevisiae
Category: Metabolite Pathway / Metabolic

Description:
The biosynthesis of cardiolipin (CL) begins in the endoplasmic reticulum. Glycerone phosphate interacts with an NADPH resulting in the release of NADP and glycerol 3-phosphate. Glycerol 3-phosphate reacts with glycerol-3-phosphate O-acyltransferase resulting in the release of 1-acyl-sn-glycerol 3-phosphate (lysophosphatidic acid or LysoPA). The resulting compound reacts with an acyl-CoA via lysophosphatidate acyltransferase, resulting in the release of a phosphatidic acid (PA or 1,2-diacyl-sn-glycerol 3-phosphate). Phosphatidic acid is transported to the mitochondrial outer membrane. Once in, it gets transported into the mitochondrial inner membrane. The phosphatidic acid reacts with cytidine triphosphate through a phosphatidate cytidyltransferase resulting in the release of a CDP-diacylglycerol (CDP-DG). The resulting compound reacts with a glycerol 3-phosphate through a CDP-diacylglycerol-glycerol-3-phosphate 3-phosphatidyltransferase resulting in the release of cytidine monophosphate and phosphatidylglycerophosphate (PGP). PGP reacts with phosphatidylglycerophosphatase GEP4 resulting in the release of phosphatidylglycerol (PG). PG reacts with a CDP-DG through a cardiolipin synthase resulting in the release of CL and cytidine monophosphate. Cardiolipin remodelling begins with the removal of an acyl chain to form 1-monolysocardiolipin (1-MLCL) via the lipase Cld1p. This is followed by the enzyme Taz1p transferring an acyl chain from a phospholipid (e.g. phosphatidylcholine) to reform cardiolipin.

Proteins:
Glycerol-3-phosphate O-acyltransferase 2 (GPT2, P36148); Glycerol-3-phosphate O-acyltransferase 1 (SCT1, P32784); acyl-CoA:lyso-phospholipid acyltransferase (ALE1, Q08548); Probable 1-acyl-sn-glycerol-3-phosphate acyltransferase (SLC1, P33333); Lipase 4 (TGL4, P36165); Lysophosphatidic acid:oleoyl-CoA acyltransferase 1 (LOA1, Q06508); Lipase 5 (TGL5, Q12043); CDP-diacylglycerol--glycerol-3-phosphate 3-phosphatidyltransferase (PGS1, P25578); Phosphatidate cytidylyltransferase, mitochondrial (TAM41, P53230); Phosphatidylglycerophosphatase GEP4, mitochondrial (GEP4, P38812); Protein UPS1, mitochondrial (UPS1, Q05776); Mitochondrial distribution and morphology protein 34 (MDM34, P53083); Phosphatidate cytidylyltransferase (CDS1, P38221); Mitochondrial distribution and morphology protein 35 (MDM35, O60200); Maintenance of mitochondrial morphology protein 1 (MMM1, P41800); Mitochondrial distribution and morphology protein 10 (MDM10, P18409); Mitochondrial distribution and morphology protein 12 (MDM12, Q92328); Cardiolipin synthase (CMP-forming) (CRD1, Q07560); lipase Cldp1 (CENPK1137D_3078, N1P9W4); transacylase Taz1p (CENPK1137D_1833, N1NWI7)

Metabolites:
(2E)-Hexadecenoyl-CoA; 1-MLCL(0:0/10:0/15:0/15:0); 1-palmitoylglycerol 3-phosphate; 2-MLCL(10:0/15:0/15:0/0:0); CDP-DG(10:0/15:0); CDP-DG(15:0/28:0); CL(10:0/15:0/15:0/28:0); Coenzyme A; Cytidine monophosphate; Cytidine triphosphate; Glycerol 3-phosphate; Glycerone phosphate; Hydrogen Ion; NADP; NADPH; PA(10:0/15:0); PG(16:0/16:0); PGP(16:0/16:0); Palmityl-CoA; Phosphate; Pyrophosphate; Water

Reactions and transport:
1. Hydrogen Ion + Glycerone phosphate + NADPH => NADP + Glycerol 3-phosphate
2. (2E)-Hexadecenoyl-CoA + Glycerol 3-phosphate => Coenzyme A + 1-palmitoylglycerol 3-phosphate; enzyme: Glycerol-3-phosphate O-acyltransferase (GPT2, SCT1)
3. Palmityl-CoA + 1-palmitoylglycerol 3-phosphate => Coenzyme A + PA(10:0/15:0); enzyme: oleoyl-CoA: lysophosphatidate acyltransferase (LOA1, ALE1, TGL4, SLC1, TGL5)
4. Transport: PA(10:0/15:0) [Endoplasmic Reticulum] => PA(10:0/15:0) [Mitochondrial Outer Membrane]; transporter: ERMES COMPLEX (MMM1, MDM12, MDM10, MDM34)
5. Transport: PA(10:0/15:0) [Mitochondrial Outer Membrane] => PA(10:0/15:0) [Inner Membrane]; transporter: Ups1/Mdm35p heterodimer (UPS1, MDM35)
6. PA(10:0/15:0) + Cytidine triphosphate + Hydrogen Ion => CDP-DG(10:0/15:0) + Pyrophosphate; enzyme: Phosphatidate cytidylyltransferase (CDS1, TAM41); EC 2.7.7.41
7. CDP-DG(10:0/15:0) + Glycerol 3-phosphate => Cytidine monophosphate + PGP(16:0/16:0) + Hydrogen Ion; enzyme: CDP-diacylglycerol--glycerol-3-phosphate 3-phosphatidyltransferase (PGS1); EC 2.7.8.5
8. Water + PGP(16:0/16:0) => PG(16:0/16:0) + Phosphate; enzyme: Phosphatidylglycerophosphatase GEP4, mitochondrial (GEP4); EC 3.1.3.27
9. CDP-DG(15:0/28:0) + PG(16:0/16:0) => Cytidine monophosphate + Hydrogen Ion + CL(10:0/15:0/15:0/28:0); enzyme: Cardiolipin synthase (CMP-forming) (CRD1); EC 2.7.8.41
10. CL(10:0/15:0/15:0/28:0) => CL(10:0/15:0/15:0/28:0) (the change is not specified)
11. CL(10:0/15:0/15:0/28:0) => 1-MLCL(0:0/10:0/15:0/15:0); enzyme: lipase Cldp1 (CENPK1137D_3078)
12. 1-MLCL(0:0/10:0/15:0/15:0) => 2-MLCL(10:0/15:0/15:0/0:0)
13. 2-MLCL(10:0/15:0/15:0/0:0) => 2-MLCL(10:0/15:0/15:0/0:0) (the change is not specified)
14. 2-MLCL(10:0/15:0/15:0/0:0) => CL(10:0/15:0/15:0/28:0); enzyme: transacylase Taz1p (CENPK1137D_1833)

References:
PMID 8196651, PMID 7961476, PMID 15210723, PMID 7476212, PMID 8789261, PMID 9169874, PMID 11544256, PMID 8196765, PMID 24374639, PMID 7608137, PMID 1332308, PMID 8972579, PMID 8203164